Organism: Bos taurus
Category: Metabolite Pathway / Metabolic
Propagated by homology from SMP0042546

Description
A triglyceride (TG, triacylglycerol, TAG, or triacylglyceride) is an ester derived from glycerol and three fatty acids. Triglycerides are the main constituents of body fat in humans and other animals, as well as vegetable fat. They are also present in the blood to enable the bidirectional transference of adipose fat and blood glucose from the liver, and are a major component of human skin oils. (Wikipedia) De novo biosynthesis of triglycerides is also known as the phosphatidic acid pathway, and it is mainly associated with the liver and adipose tissue. All membrane-localized enzymes are coloured dark green in the image. First, dihydroxyacetone phosphate (or glycerone phosphate) from glycolysis is used by the cytosolic enzyme glycerol-3-phosphate dehydrogenase [NAD(+)] to synthesize sn-glycerol 3-phosphate. Second, the mitochondrial outer membrane enzyme glycerol-3-phosphate acyltransferase esterifies an acyl-group to the sn-1 position of sn-glycerol 3-phosphate to form 1-acyl-sn-glycerol 3-phosphate (lysophosphatidic acid or LPA). The next three steps are localized to the endoplasmic reticulum membrane. The enzyme 1-acyl-sn-glycerol-3-phosphate acyltransferase converts LPA into phosphatidic acid (1,2-diacyl-sn-glycerol 3-phosphate) by esterifying an acyl-group to the sn-2 position of the glycerol backbone. Next, magnesium-dependent phosphatidate phosphatase catalyzes the conversion of phosphatidic acid into diacylglycerol. Last, the enzyme diacylglycerol O-acyltransferase synthesizes triacylglycerol from diacylglycerol and a fatty acyl-CoA.

Proteins
Glycerol-3-phosphate dehydrogenase [NAD(+)], cytoplasmic (GPD1, Q5EA88)

Metabolites
Coenzyme A; DG(i-24:0/14:0/0:0); Dihydroxyacetone phosphate; Eicosanoyl-CoA; Glycerol 3-phosphate; Hydrogen Ion; Isotetracosanoyl-CoA; LysoPA(i-24:0/0:0); NAD; NADH; PA(i-24:0/14:0); Phosphate; Tetradecanoyl-CoA ; TG(i-24:0/14:0/20:0); Water

Reactions among these elements
1. Dihydroxyacetone phosphate + NADH => Glycerol 3-phosphate + NAD; catalyst: Glycerol-3-phosphate dehydrogenase [NAD(+)], cytoplasmic (GPD1)
2. Isotetracosanoyl-CoA + Glycerol 3-phosphate => Coenzyme A + LysoPA(i-24:0/0:0); catalyst: Glycerol-3-phosphate acyltransferase (GNPAT)
3. LysoPA(i-24:0/0:0) + Tetradecanoyl-CoA  => Coenzyme A + PA(i-24:0/14:0); catalyst: 1-Acyl-sn-glycerol-3-phosphate acyltransferase (AGPAT1)
4. PA(i-24:0/14:0) + Water => DG(i-24:0/14:0/0:0) + Phosphate; catalyst: Phosphatidate phosphatase
5. DG(i-24:0/14:0/0:0) + Eicosanoyl-CoA => TG(i-24:0/14:0/20:0) + Coenzyme A; catalyst: Diacylglycerol O-acyltransferase

References
PMID 16305752, PMID 16276094, PMID 11860120, PMID 19393038, PMID 11827942, PMID 12077321

Pathway: De Novo Triacylglycerol Biosynthesis TG(i-24:0/14:0/20:0) (SMP0165778, PW167447)